Reactions with no subsystem in Nitratidesulfovibrio vulgaris str. Hildenborough (part 1 of 2)
Subsystem of Desulfovibrio_11 (cgj-tang/MAMBO_MCMC_run), a genome-scale metabolic model of Nitratidesulfovibrio vulgaris str. Hildenborough. It holds 328 reactions and 228 genes.

1. FACOAL160(ISO), EC 6.2.1.3
   ATP + CoA + fa6 => PPi + AMP + fa6coa  (cytosol_0)
   Genes: (fig|882.5.peg.2782) or (fig|882.5.peg.2829) or (fig|882.5.peg.1351)

2. 14-methyl-pentadecanoyl-ACP:[acyl-carrier-protein] transferase, EC 2.3.1.0
   CoA + 2 H+ + 14-methyl-pentadecanoyl-ACP <=> fa6coa + ACP  (cytosol_0)
   Genes: fig|882.5.peg.1168

3. Acyl carrier protein acetyltransferase
   CoA + Myristoyl-ACP <=> Myristoyl-CoA + ACP  (cytosol_0)
   Genes: fig|882.5.peg.1168

4. stearyl-ACP:[acyl-carrier-protein] transferase, EC 2.3.1.3
   CoA + H+ + Octodecanoyl-ACP <=> strcoa + ACP  (cytosol_0)
   Genes: fig|882.5.peg.1168

5. 13-methyl-tetra-decanoyl-ACP:[acyl-carrier-protein] transferase, EC 2.3.1.0
   CoA + 2 H+ + 13-methyl-tetra-decanoyl-ACP <=> fa3coa + ACP  (cytosol_0)
   Genes: fig|882.5.peg.1168

6. 2-methylbutanoyl-CoA:[acyl-carrier-protein] transferase, EC 2.3.1.0
   2-Methylbutyryl-CoA + ACP <=> CoA + H+ + 2-methylbutyryl-ACP  (cytosol_0)
   Genes: fig|882.5.peg.1168

7. 4-methyl-3-oxo-hexanoyl-ACP:malonyl-[acyl-carrier-protein] C-acyltransferase (decarboxylating), EC 2.3.1.0
   Malonyl-acyl-carrierprotein- + 2-methylbutyryl-ACP => CO2 + ACP + 4-methyl-3-oxo-hexanoyl-ACP  (cytosol_0)
   Genes: (fig|882.5.peg.1131) and ((fig|882.5.peg.1128) or (fig|882.5.peg.2321))

8. 2-methylpropionyl-CoA:[acyl-carrier-protein] transferase, EC 2.3.1.0
   Isobutyryl-CoA + ACP <=> CoA + H+ + isobutyryl-ACP  (cytosol_0)
   Genes: fig|882.5.peg.1168

9. 2-methylpropionyl-ACP:malonyl-[acyl-carrier-protein] C-acyltransferase (decarboxylating), EC 2.3.1.0
   Malonyl-acyl-carrierprotein- + isobutyryl-ACP => CO2 + ACP + 4-methyl-3-oxo-pentanoyl-ACP  (cytosol_0)
   Genes: (fig|882.5.peg.1131) and ((fig|882.5.peg.2321) or (fig|882.5.peg.1128))

10. 14-methyl-hexa-decanoyl-ACP:[acyl-carrier-protein] transferase, EC 2.3.1.0
   CoA + 2 H+ + 14-methyl-hexa-decanoyl-ACP <=> fa12coa + ACP  (cytosol_0)
   Genes: fig|882.5.peg.1168

11. anteisoheptadecanoyl-1-acylglycerol-3-phosphate O-acyltransferase, EC 2.3.1.51
   fa12coa + 1-anteisoheptadecanoyl-sn-glycerol 3-phosphate => CoA + H+ + 1,2-dianteisoheptadecanoyl-sn-glycerol 3-phosphate  (cytosol_0)
   Genes: unknown gene

12. anteisoheptadecanoyl-Diacylglycerol kinase, EC 2.7.1.107
   ATP + 1,2-Dianteisoheptadecanoyl-sn-glycerol <=> ADP + 1,2-dianteisoheptadecanoyl-sn-glycerol 3-phosphate  (cytosol_0)
   Genes: fig|882.5.peg.3065

13. anteisoheptadecanoyl-phosphatidate cytidylyltransferase, EC 2.7.7.41
   CTP + 1,2-dianteisoheptadecanoyl-sn-glycerol 3-phosphate <=> PPi + H+ + CDP-1,2-dianteisoheptadecanoylglycerol  (cytosol_0)
   Genes: fig|882.5.peg.813

14. anteisoheptadecanoyl-CDPdiacylglycerol-serine O-phosphatidyltransferase, EC 2.7.8.8
   L-Serine + CDP-1,2-dianteisoheptadecanoylglycerol => CMP + 2 H+ + Dianteisoheptadecanoylphosphatidylserine  (cytosol_0)
   Genes: fig|882.5.peg.2697

15. anteisoheptadecanoyl-phosphatidylserine decarboxylase, EC 4.1.1.65
   2 H+ + Dianteisoheptadecanoylphosphatidylserine <=> CO2 + Dianteisoheptadecanoylphosphatidylethanolamine  (cytosol_0)
   Genes: fig|882.5.peg.2696

16. GramNegativeBiomass auto biomass
   35.5403 H2O + 40.1102 ATP + 0.00309647 NAD + 0.00309647 NADP + 0.00309647 CoA + 0.00309647 FAD + 0.00309647 Pyridoxal phosphate + 0.00309647 S-Adenosyl-L-methionine + 0.219088 L-Glutamate + 0.00309647 Heme + 0.00309647 Mn2+ + 0.50987 Glycine + 0.00309647 Zn2+ + 0.427934 L-Alanine + 0.135407 GTP + 0.285438 L-Lysine + 0.200831 L-Aspartate + 0.00309647 GSH + 0.00309647 Sulfate + 0.246697 L-Arginine + 0.0841036 CTP + 0.219088 L-Glutamine + 0.179456 L-Serine + 0.00309647 TPP + 0.00309647 Cu2+ + 0.127801 L-Methionine + 0.0908319 UTP + 0.00309647 Ca2+ + 0.0472019 L-Tryptophan + 0.154519 L-Phenylalanine + 0.120677 L-Tyrosine + 0.0761465 L-Cysteine + 0.00309647 Tetrahydrofolate + 0.00309647 Cl- + 0.375389 L-Leucine + 0.0117576 dATP + 0.00309647 Putrescine + 0.0792636 L-Histidine + 0.184355 L-Proline + 0.200831 L-Asparagine + 0.00309647 Co2+ + 0.352233 L-Valine + 0.211073 L-Threonine + 0.00309647 Calomide + 0.00309647 10-Formyltetrahydrofolate + 0.00309647 K+ + 0.00309647 Riboflavin + 0.0202794 dGTP + 0.00309647 Mg + 0.00309647 Spermidine + 0.241799 L-Isoleucine + 0.00309647 5-Methyltetrahydrofolate + 0.0202794 dCTP + 0.0117576 TTP + 0.00309647 Siroheme + 0.0250106 Bactoprenyl diphosphate + 0.00309647 Fe2+ + 0.00309647 fe3 + 0.00309647 ACP + 0.00309647 2-Demethylmenaquinone 8 + 0.0250106 core oligosaccharide lipid A + 0.00309647 Menaquinone 8 + 0.010648 phosphatidylethanolamine dioctadecanoyl + 0.010648 Phosphatidylglycerol dioctadecanoyl + 0.00309647 Ubiquinone-8 + 0.0250106 Peptidoglycan polymer (n subunits) + 0.010648 Diisoheptadecanoylphosphatidylethanolamine + 0.010648 Dianteisoheptadecanoylphosphatidylethanolamine + 0.010648 Diisoheptadecanoylphosphatidylglycerol + 0.010648 Dianteisoheptadecanoylphosphatidylglycerol + 0.010648 Stearoylcardiolipin (B. subtilis) + 0.010648 Isoheptadecanoylcardiolipin (B. subtilis) + 0.010648 Anteisoheptadecanoylcardiolipin (B. subtilis) + Protein biosynthesis + DNA replication + RNA transcription => 40 ADP + 39.9969 Phosphate + 0.484592 PPi + 40 H+ + 0.00309647 Dimethylbenzimidazole + 0.00309647 Cobinamide + Biomass + 0.00309647 apo-ACP + 0.0250106 Peptidoglycan polymer (n-1 subunits)  (cytosol_0)

17. Peptidoglycan subunit synthesis
   Undecaprenyl-diphospho-N-acetylmuramoyl--N-acetylglucosamine-L-ala-D-glu-meso-2-6-diaminopimeloyl-D-ala-D-ala + Peptidoglycan polymer (n-1 subunits) <=> Bactoprenyl diphosphate + Peptidoglycan polymer (n subunits)  (cytosol_0)
   Genes: fig|882.5.peg.590

18. anteisoheptadecanoyl-CDPdiacylglycerol:sn-glycerol-3-phosphate 3-phosphatidyltransferase, EC 2.7.8.5
   Glycerol-3-phosphate + CDP-1,2-dianteisoheptadecanoylglycerol <=> CMP + Dianteisoheptadecanoylphosphatidylglycerophosphate  (cytosol_0)
   Genes: fig|882.5.peg.1694

19. anteisoheptadecanoyl-Phosphatidylglycerophosphate phosphohydrolase, EC 3.1.3.27
   H2O + Dianteisoheptadecanoylphosphatidylglycerophosphate => Phosphate + H+ + Dianteisoheptadecanoylphosphatidylglycerol  (cytosol_0)
   Genes: fig|882.5.peg.504

20. anteisoheptadecanoyl-cardiolipin synthase
   2 Dianteisoheptadecanoylphosphatidylglycerol <=> Glycerol + Anteisoheptadecanoylcardiolipin (B. subtilis)  (cytosol_0)
   Genes: fig|882.5.peg.404

21. stearoyl-cardiolipin synthase
   2 Phosphatidylglycerol dioctadecanoyl <=> Glycerol + Stearoylcardiolipin (B. subtilis)  (cytosol_0)
   Genes: fig|882.5.peg.404

22. isoheptadecanoyl-cardiolipin synthase
   2 Diisoheptadecanoylphosphatidylglycerol <=> Glycerol + Isoheptadecanoylcardiolipin (B. subtilis)  (cytosol_0)
   Genes: fig|882.5.peg.404

23. myristoyl-cardiolipin synthase
   2 Phosphatidylglycerol ditetradecanoyl <=> Glycerol + Myristoylcardiolipin (B. subtilis)  (cytosol_0)
   Genes: fig|882.5.peg.404

24. isohexadecanoyl-cardiolipin synthase
   2 Diisohexadecanoylphosphatidylglycerol <=> Glycerol + Isohexadecanoylcardiolipin (B. subtilis)  (cytosol_0)
   Genes: fig|882.5.peg.404

25. isopentadecanoyl-cardiolipin synthase
   2 Diisopentadecanoylphosphatidylglycerol <=> Glycerol + Isopentadecanoylcardiolipin (B. subtilis)  (cytosol_0)
   Genes: fig|882.5.peg.404

26. palmitoyl-cardiolipin synthase
   2 Phosphatidylglycerol dihexadecanoyl <=> Glycerol + Palmitoylcardiolipin (B. subtilis)  (cytosol_0)
   Genes: fig|882.5.peg.404

27. isotetradecanoyl-cardiolipin synthase
   2 Diisotetradecanoylphosphatidylglycerol <=> Glycerol + Isotetradecanoylcardiolipin (B. subtilis)  (cytosol_0)
   Genes: fig|882.5.peg.404

28. anteisopentadecanoyl-cardiolipin synthase
   2 Dianteisopentadecanoylphosphatidylglycerol <=> Glycerol + Anteisopentadecanoylcardiolipin (B. subtilis)  (cytosol_0)
   Genes: fig|882.5.peg.404

29. anteisoheptadecanoyl-glycerol-3-phosphate O-acyltransferase, EC 2.3.1.15
   Glycerol-3-phosphate + fa12coa => CoA + 1-anteisoheptadecanoyl-sn-glycerol 3-phosphate  (cytosol_0)
   Genes: unknown gene

30. 12-methyl-tetra-decanoyl-ACP:[acyl-carrier-protein] transferase, EC 2.3.1.0
   CoA + 2 H+ + 12-methyl-tetra-decanoyl-ACP <=> fa4coa + ACP  (cytosol_0)
   Genes: fig|882.5.peg.1168

31. 12-methyl-tridecanoyl-ACP:[acyl-carrier-protein] transferase, EC 2.3.1.0
   CoA + 2 H+ + 12-methyl-tridecanoyl-ACP <=> fa1coa + ACP  (cytosol_0)
   Genes: fig|882.5.peg.1168

32. 15-methyl-hexa-decanoyl-ACP:[acyl-carrier-protein] transferase, EC 2.3.1.0
   CoA + 2 H+ + 15-methyl-hexa-decanoyl-ACP <=> fa11coa + ACP  (cytosol_0)
   Genes: fig|882.5.peg.1168

33. isoheptadecanoyl-glycerol-3-phosphate O-acyltransferase, EC 2.3.1.15
   Glycerol-3-phosphate + fa11coa => CoA + 1-isoheptadecanoyl-sn-glycerol 3-phosphate  (cytosol_0)
   Genes: unknown gene

34. isoheptadecanoyl-1-acylglycerol-3-phosphate O-acyltransferase, EC 2.3.1.51
   fa11coa + 1-isoheptadecanoyl-sn-glycerol 3-phosphate => CoA + H+ + 1,2-diisoheptadecanoyl-sn-glycerol 3-phosphate  (cytosol_0)
   Genes: unknown gene

35. isoheptadecanoyl-Diacylglycerol kinase, EC 2.7.1.107
   ATP + 1,2-Diisoheptadecanoyl-sn-glycerol <=> ADP + 1,2-diisoheptadecanoyl-sn-glycerol 3-phosphate  (cytosol_0)
   Genes: fig|882.5.peg.3065

36. isoheptadecanoyl-phosphatidate cytidylyltransferase, EC 2.7.7.41
   CTP + 1,2-diisoheptadecanoyl-sn-glycerol 3-phosphate <=> PPi + H+ + CDP-1,2-diisoheptadecanoylglycerol  (cytosol_0)
   Genes: fig|882.5.peg.813

37. isoheptadecanoyl-CDPdiacylglycerol-serine O-phosphatidyltransferase, EC 2.7.8.8
   L-Serine + CDP-1,2-diisoheptadecanoylglycerol => CMP + 2 H+ + Diisoheptadecanoylphosphatidylserine  (cytosol_0)
   Genes: fig|882.5.peg.2697

38. isoheptadecanoyl-phosphatidylserine decarboxylase, EC 4.1.1.65
   2 H+ + Diisoheptadecanoylphosphatidylserine <=> CO2 + Diisoheptadecanoylphosphatidylethanolamine  (cytosol_0)
   Genes: fig|882.5.peg.2696

39. isoheptadecanoyl-CDPdiacylglycerol:sn-glycerol-3-phosphate 3-phosphatidyltransferase, EC 2.7.8.5
   Glycerol-3-phosphate + CDP-1,2-diisoheptadecanoylglycerol <=> CMP + Diisoheptadecanoylphosphatidylglycerophosphate  (cytosol_0)
   Genes: fig|882.5.peg.1694

40. isoheptadecanoyl-Phosphatidylglycerophosphate phosphohydrolase, EC 3.1.3.27
   H2O + Diisoheptadecanoylphosphatidylglycerophosphate => Phosphate + H+ + Diisoheptadecanoylphosphatidylglycerol  (cytosol_0)
   Genes: fig|882.5.peg.504

41. 3-methylbutanoyl-CoA:[acyl-carrier-protein] transferase, EC 2.3.1.0
   Isovaleryl-CoA + ACP <=> CoA + H+ + isovaleryl-ACP  (cytosol_0)
   Genes: fig|882.5.peg.1168

42. 3-methylbutanoyl-ACP:malonyl-[acyl-carrier-protein] C-acyltransferase (decarboxylating), EC 2.3.1.0
   Malonyl-acyl-carrierprotein- + isovaleryl-ACP => CO2 + ACP + 5-methyl-3-oxo-hexanoyl-ACP  (cytosol_0)
   Genes: (fig|882.5.peg.1131) and ((fig|882.5.peg.2321) or (fig|882.5.peg.1128))

43. fatty-acyl-ACP synthase (n-C14:0ACP), mitochondrial
   H2O + 2 NADP + CO2 + Myristoyl-ACP + ACP => 2 NADPH + 2 H+ + Dodecanoyl-ACP + Malonyl-acyl-carrierprotein-  (cytosol_0)
   Genes: unknown gene

44. 7-methyl-octanoyl-ACP:malonyl-[acyl-carrier-protein] C-acyltransferase (decarboxylating), EC 2.3.1.0
   Malonyl-acyl-carrierprotein- + 7-methyl-octanoyl-ACP => CO2 + ACP + 9-methyl-3-oxo-decanoyl-ACP  (cytosol_0)
   Genes: (fig|882.5.peg.1131) and ((fig|882.5.peg.1128) or (fig|882.5.peg.2321))

45. 9-methyl-3-oxo-decanoyl-ACP:NADP+ oxidoreductase, EC 1.1.1.0
   NADPH + H+ + 9-methyl-3-oxo-decanoyl-ACP <=> NADP + 9-methyl-3-hydroxy-decanoyl-ACP  (cytosol_0)
   Genes: (fig|882.5.peg.1130) or (fig|882.5.peg.2845) or (fig|882.5.peg.2319)

46. 9-methyl-3-hydroxy-decanoyl-ACP hydro-lyase, EC 4.2.1.0
   9-methyl-3-hydroxy-decanoyl-ACP => H2O + 9-methyl-trans-dec-2-enoyl-ACP  (cytosol_0)
   Genes: unknown gene

47. 9-methyl-trans-dec-2-enoyl-ACP:NAD+ oxidoreductase (A-specific), EC 1.3.1.0
   NADH + H+ + 9-methyl-trans-dec-2-enoyl-ACP => NAD + 9-methyl-decanoyl-ACP  (cytosol_0)
   Genes: fig|882.5.peg.745

48. 9-methyl-decanoyl-ACP:malonyl-[acyl-carrier-protein] C-acyltransferase (decarboxylating), EC 2.3.1.0
   Malonyl-acyl-carrierprotein- + 9-methyl-decanoyl-ACP => CO2 + ACP + 11-methyl-3-oxo-dodecanoyl-ACP  (cytosol_0)
   Genes: (fig|882.5.peg.1131) and ((fig|882.5.peg.2321) or (fig|882.5.peg.1128))

49. 11-methyl-3-oxo-dodecanoyl-ACP:NADP+ oxidoreductase, EC 1.1.1.0
   NADPH + H+ + 11-methyl-3-oxo-dodecanoyl-ACP <=> NADP + 11-methyl-3-hydroxy-dodecanoyl-ACP  (cytosol_0)
   Genes: (fig|882.5.peg.2319) or (fig|882.5.peg.2845) or (fig|882.5.peg.1130)

50. 11-methyl-3-hydroxy-dodecanoyl-ACP hydro-lyase, EC 4.2.1.0
   11-methyl-3-hydroxy-dodecanoyl-ACP => H2O + 11-methyl-trans-dodec-2-enoyl-ACP  (cytosol_0)
   Genes: unknown gene

51. 11-methyl-trans-dodec-2-enoyl-ACP:NAD+ oxidoreductase (A-specific), EC 1.3.1.0
   NADH + H+ + 11-methyl-trans-dodec-2-enoyl-ACP => NAD + 11-methyl-dodecanoyl-ACP  (cytosol_0)
   Genes: fig|882.5.peg.745

52. 11-methyl-dodecanoyl-ACP:malonyl-[acyl-carrier-protein] C-acyltransferase (decarboxylating), EC 2.3.1.0
   Malonyl-acyl-carrierprotein- + 11-methyl-dodecanoyl-ACP => CO2 + ACP + 13-methyl-3-oxo-tetra-decanoyl-ACP  (cytosol_0)
   Genes: (fig|882.5.peg.1131) and ((fig|882.5.peg.1128) or (fig|882.5.peg.2321))

53. 13-methyl-3-oxo-tetra-decanoyl-ACP:NADP+ oxidoreductase, EC 1.1.1.0
   NADPH + H+ + 13-methyl-3-oxo-tetra-decanoyl-ACP <=> NADP + 13-methyl-3-hydroxy-tetra-decanoyl-ACP  (cytosol_0)
   Genes: (fig|882.5.peg.1130) or (fig|882.5.peg.2845) or (fig|882.5.peg.2319)

54. 13-methyl-3-hydroxy-tetra-decanoyl-ACP hydro-lyase, EC 4.2.1.0
   13-methyl-3-hydroxy-tetra-decanoyl-ACP => H2O + 13-methyl-trans-tetra-dec-2-enoyl-ACP  (cytosol_0)
   Genes: unknown gene

55. 13-methyl-trans-tetra-dec-2-enoyl-ACP:NAD+ oxidoreductase (A-specific), EC 1.3.1.0
   NADH + H+ + 13-methyl-trans-tetra-dec-2-enoyl-ACP => NAD + 13-methyl-tetra-decanoyl-ACP  (cytosol_0)
   Genes: fig|882.5.peg.745

56. 13-methyl-tetra-decanoyl-ACP:malonyl-[acyl-carrier-protein] C-acyltransferase (decarboxylating), EC 2.3.1.0
   Malonyl-acyl-carrierprotein- + 13-methyl-tetra-decanoyl-ACP => CO2 + ACP + 15-methyl-3-oxo-hexa-decanoyl-ACP  (cytosol_0)
   Genes: (fig|882.5.peg.1131) and ((fig|882.5.peg.1128) or (fig|882.5.peg.2321))

57. 15-methyl-3-oxo-hexa-decanoyl-ACP:NADP+ oxidoreductase, EC 1.1.1.0
   NADPH + H+ + 15-methyl-3-oxo-hexa-decanoyl-ACP <=> NADP + 15-methyl-3-hydroxy-hexa-decanoyl-ACP  (cytosol_0)
   Genes: (fig|882.5.peg.2845) or (fig|882.5.peg.2319) or (fig|882.5.peg.1130)

58. 15-methyl-3-hydroxy-hexa-decanoyl-ACP hydro-lyase, EC 4.2.1.0
   15-methyl-3-hydroxy-hexa-decanoyl-ACP => H2O + 15-methyl-trans-hexa-dec-2-enoyl-ACP  (cytosol_0)
   Genes: unknown gene

59. 15-methyl-trans-hexa-dec-2-enoyl-ACP:NAD+ oxidoreductase (A-specific), EC 1.3.1.0
   NADH + H+ + 15-methyl-trans-hexa-dec-2-enoyl-ACP => NAD + 15-methyl-hexa-decanoyl-ACP  (cytosol_0)
   Genes: fig|882.5.peg.745

60. 6-methyl-octanoyl-ACP:malonyl-[acyl-carrier-protein] C-acyltransferase (decarboxylating), EC 2.3.1.0
   Malonyl-acyl-carrierprotein- + 6-methyl-octanoyl-ACP => CO2 + ACP + 8-methyl-3-oxo-decanoyl-ACP  (cytosol_0)
   Genes: ((fig|882.5.peg.2321) or (fig|882.5.peg.1128)) and (fig|882.5.peg.1131)

61. 8-methyl-3-oxo-decanoyl-ACP:NADP+ oxidoreductase, EC 1.1.1.0
   NADPH + H+ + 8-methyl-3-oxo-decanoyl-ACP <=> NADP + 8-methyl-3-hydroxy-decanoyl-ACP  (cytosol_0)
   Genes: (fig|882.5.peg.1130) or (fig|882.5.peg.2319) or (fig|882.5.peg.2845)

62. 8-methyl-3-hydroxy-decanoyl-ACP hydro-lyase, EC 4.2.1.0
   8-methyl-3-hydroxy-decanoyl-ACP => H2O + 8-methyl-trans-dec-2-enoyl-ACP  (cytosol_0)
   Genes: unknown gene

63. 8-methyl-trans-dec-2-enoyl-ACP:NAD+ oxidoreductase (A-specific), EC 1.3.1.0
   NADH + H+ + 8-methyl-trans-dec-2-enoyl-ACP => NAD + 8-methyl-decanoyl-ACP  (cytosol_0)
   Genes: fig|882.5.peg.745

64. 8-methyl-decanoyl-ACP:malonyl-[acyl-carrier-protein] C-acyltransferase (decarboxylating), EC 2.3.1.0
   Malonyl-acyl-carrierprotein- + 8-methyl-decanoyl-ACP => CO2 + ACP + 10-methyl-3-oxo-dodecanoyl-ACP  (cytosol_0)
   Genes: (fig|882.5.peg.1131) and ((fig|882.5.peg.2321) or (fig|882.5.peg.1128))

65. 10-methyl-3-oxo-dodecanoyl-ACP:NADP+ oxidoreductase, EC 1.1.1.0
   NADPH + H+ + 10-methyl-3-oxo-dodecanoyl-ACP <=> NADP + 10-methyl-3-hydroxy-dodecanoyl-ACP  (cytosol_0)
   Genes: (fig|882.5.peg.2845) or (fig|882.5.peg.2319) or (fig|882.5.peg.1130)

66. 10-methyl-3-hydroxy-dodecanoyl-ACP hydro-lyase, EC 4.2.1.0
   10-methyl-3-hydroxy-dodecanoyl-ACP => H2O + 10-methyl-trans-dodec-2-enoyl-ACP  (cytosol_0)
   Genes: unknown gene

67. 10-methyl-trans-dodec-2-enoyl-ACP:NAD+ oxidoreductase (A-specific), EC 1.3.1.0
   NADH + H+ + 10-methyl-trans-dodec-2-enoyl-ACP => NAD + 10-methyl-dodecanoyl-ACP  (cytosol_0)
   Genes: fig|882.5.peg.745

68. 10-methyl-dodecanoyl-ACP:malonyl-[acyl-carrier-protein] C-acyltransferase (decarboxylating), EC 2.3.1.0
   Malonyl-acyl-carrierprotein- + 10-methyl-dodecanoyl-ACP => CO2 + ACP + 12-methyl-3-oxo-tetra-decanoyl-ACP  (cytosol_0)
   Genes: (fig|882.5.peg.1131) and ((fig|882.5.peg.1128) or (fig|882.5.peg.2321))

69. 12-methyl-3-oxo-tetra-decanoyl-ACP:NADP+ oxidoreductase, EC 1.1.1.0
   NADPH + H+ + 12-methyl-3-oxo-tetra-decanoyl-ACP <=> NADP + 12-methyl-3-hydroxy-tetra-decanoyl-ACP  (cytosol_0)
   Genes: (fig|882.5.peg.1130) or (fig|882.5.peg.2319) or (fig|882.5.peg.2845)

70. 12-methyl-3-hydroxy-tetra-decanoyl-ACP hydro-lyase, EC 4.2.1.0
   12-methyl-3-hydroxy-tetra-decanoyl-ACP => H2O + 12-methyl-trans-tetra-dec-2-enoyl-ACP  (cytosol_0)
   Genes: unknown gene

71. 12-methyl-trans-tetra-dec-2-enoyl-ACP:NAD+ oxidoreductase (A-specific), EC 1.3.1.0
   NADH + H+ + 12-methyl-trans-tetra-dec-2-enoyl-ACP => NAD + 12-methyl-tetra-decanoyl-ACP  (cytosol_0)
   Genes: fig|882.5.peg.745

72. 12-methyl-tetra-decanoyl-ACP:malonyl-[acyl-carrier-protein] C-acyltransferase (decarboxylating), EC 2.3.1.0
   Malonyl-acyl-carrierprotein- + 12-methyl-tetra-decanoyl-ACP => CO2 + ACP + 14-methyl-3-oxo-hexa-decanoyl-ACP  (cytosol_0)
   Genes: ((fig|882.5.peg.2321) or (fig|882.5.peg.1128)) and (fig|882.5.peg.1131)

73. 14-methyl-3-oxo-hexa-decanoyl-ACP:NADP+ oxidoreductase, EC 1.1.1.0
   NADPH + H+ + 14-methyl-3-oxo-hexa-decanoyl-ACP <=> NADP + 14-methyl-3-hydroxy-hexa-decanoyl-ACP  (cytosol_0)
   Genes: (fig|882.5.peg.1130) or (fig|882.5.peg.2845) or (fig|882.5.peg.2319)

74. 14-methyl-3-hydroxy-hexa-decanoyl-ACP hydro-lyase, EC 4.2.1.0
   14-methyl-3-hydroxy-hexa-decanoyl-ACP => H2O + 14-methyl-trans-hexa-dec-2-enoyl-ACP  (cytosol_0)
   Genes: unknown gene

75. 14-methyl-trans-hexa-dec-2-enoyl-ACP:NAD+ oxidoreductase (A-specific), EC 1.3.1.0
   NADH + H+ + 14-methyl-trans-hexa-dec-2-enoyl-ACP => NAD + 14-methyl-hexa-decanoyl-ACP  (cytosol_0)
   Genes: fig|882.5.peg.745

76. 4-methyl-pentanoyl-ACP:malonyl-[acyl-carrier-protein] C-acyltransferase (decarboxylating), EC 2.3.1.0
   Malonyl-acyl-carrierprotein- + 4-methyl-pentanoyl-ACP => CO2 + ACP + 6-methyl-3-oxo-heptanoyl-ACP  (cytosol_0)
   Genes: ((fig|882.5.peg.1128) or (fig|882.5.peg.2321)) and (fig|882.5.peg.1131)

77. 6-methyl-3-oxo-heptanoyl-ACP:NADP+ oxidoreductase, EC 1.1.1.0
   NADPH + H+ + 6-methyl-3-oxo-heptanoyl-ACP <=> NADP + 6-methyl-3-hydroxy-heptanoyl-ACP  (cytosol_0)
   Genes: (fig|882.5.peg.1130) or (fig|882.5.peg.2845) or (fig|882.5.peg.2319)

78. 6-methyl-heptanoyl-ACP:malonyl-[acyl-carrier-protein] C-acyltransferase (decarboxylating), EC 2.3.1.0
   Malonyl-acyl-carrierprotein- + 6-methyl-heptanoyl-ACP => CO2 + ACP + 8-methyl-3-oxo-nonanoyl-ACP  (cytosol_0)
   Genes: ((fig|882.5.peg.1128) or (fig|882.5.peg.2321)) and (fig|882.5.peg.1131)

79. 8-methyl-3-oxo-nonanoyl-ACP:NADP+ oxidoreductase, EC 1.1.1.0
   NADPH + H+ + 8-methyl-3-oxo-nonanoyl-ACP <=> NADP + 8-methyl-3-hydroxy-nonanoyl-ACP  (cytosol_0)
   Genes: (fig|882.5.peg.1130) or (fig|882.5.peg.2845) or (fig|882.5.peg.2319)

80. 12-methyl-tridecanoyl-ACP:malonyl-[acyl-carrier-protein] C-acyltransferase (decarboxylating), EC 2.3.1.0
   Malonyl-acyl-carrierprotein- + 12-methyl-tridecanoyl-ACP => CO2 + ACP + 14-methyl-3-oxo-pentadecanoyl-ACP  (cytosol_0)
   Genes: (fig|882.5.peg.1131) and ((fig|882.5.peg.1128) or (fig|882.5.peg.2321))

81. 14-methyl-3-oxo-pentadecanoyl-ACP:NADP+ oxidoreductase, EC 1.1.1.0
   NADPH + H+ + 14-methyl-3-oxo-pentadecanoyl-ACP <=> NADP + 14-methyl-3-hydroxy-pentadecanoyl-ACP  (cytosol_0)
   Genes: (fig|882.5.peg.2319) or (fig|882.5.peg.2845) or (fig|882.5.peg.1130)

82. 5-methyl-hexanoyl-ACP:malonyl-[acyl-carrier-protein] C-acyltransferase (decarboxylating), EC 2.3.1.0
   Malonyl-acyl-carrierprotein- + 5-methyl-hexanoyl-ACP => CO2 + ACP + 7-methyl-3-oxo-octanoyl-ACP  (cytosol_0)
   Genes: (fig|882.5.peg.1131) and ((fig|882.5.peg.1128) or (fig|882.5.peg.2321))

83. 7-methyl-3-oxo-octanoyl-ACP:NADP+ oxidoreductase, EC 1.1.1.0
   NADPH + H+ + 7-methyl-3-oxo-octanoyl-ACP <=> NADP + 7-methyl-3-hydroxy-octanoyl-ACP  (cytosol_0)
   Genes: (fig|882.5.peg.2319) or (fig|882.5.peg.2845) or (fig|882.5.peg.1130)

84. 7-methyl-3-hydroxy-octanoyl-ACP hydro-lyase, EC 4.2.1.0
   7-methyl-3-hydroxy-octanoyl-ACP => H2O + 7-methyl-trans-oct-2-enoyl-ACP  (cytosol_0)
   Genes: unknown gene

85. 7-methyl-trans-oct-2-enoyl-ACP:NAD+ oxidoreductase (A-specific), EC 1.3.1.0
   NADH + H+ + 7-methyl-trans-oct-2-enoyl-ACP => NAD + 7-methyl-octanoyl-ACP  (cytosol_0)
   Genes: fig|882.5.peg.745

86. 4-methyl-hexanoyl-ACP:malonyl-[acyl-carrier-protein] C-acyltransferase (decarboxylating), EC 2.3.1.0
   Malonyl-acyl-carrierprotein- + 4-methyl-hexanoyl-ACP => CO2 + ACP + 6-methyl-3-oxo-octanoyl-ACP  (cytosol_0)
   Genes: (fig|882.5.peg.1131) and ((fig|882.5.peg.1128) or (fig|882.5.peg.2321))

87. 6-methyl-3-oxo-octanoyl-ACP:NADP+ oxidoreductase, EC 1.1.1.0
   NADPH + H+ + 6-methyl-3-oxo-octanoyl-ACP <=> NADP + 6-methyl-3-hydroxy-octanoyl-ACP  (cytosol_0)
   Genes: (fig|882.5.peg.2845) or (fig|882.5.peg.2319) or (fig|882.5.peg.1130)

88. 6-methyl-3-hydroxy-octanoyl-ACP hydro-lyase, EC 4.2.1.0
   6-methyl-3-hydroxy-octanoyl-ACP => H2O + 6-methyl-trans-oct-2-enoyl-ACP  (cytosol_0)
   Genes: unknown gene

89. 6-methyl-trans-oct-2-enoyl-ACP:NAD+ oxidoreductase (A-specific), EC 1.3.1.0
   NADH + H+ + 6-methyl-trans-oct-2-enoyl-ACP => NAD + 6-methyl-octanoyl-ACP  (cytosol_0)
   Genes: fig|882.5.peg.745

90. 3-Oxooctodecanoyl-ACP:malonyl-[acyl-carrier-protein] C-acyltransferase (decarboxylating), EC 2.3.1.0
   hexadecanoyl-acp + Malonyl-acyl-carrierprotein- => CO2 + ACP + 3-Oxooctodecanoyl-ACP  (cytosol_0)
   Genes: ((fig|882.5.peg.1128) or (fig|882.5.peg.2321)) and (fig|882.5.peg.1131)

91. 3-Hydroxyoctodecanoyl-ACP:NADP+ oxidoreductase, EC 1.1.1.0
   NADPH + H+ + 3-Oxooctodecanoyl-ACP <=> NADP + 3-Hydroxyoctodecanoyl-ACP  (cytosol_0)
   Genes: (fig|882.5.peg.2319) or (fig|882.5.peg.2845) or (fig|882.5.peg.1130)

92. 8-methyl-nonanoyl-ACP:malonyl-[acyl-carrier-protein] C-acyltransferase (decarboxylating), EC 2.3.1.0
   Malonyl-acyl-carrierprotein- + 8-methyl-nonanoyl-ACP => CO2 + ACP + 10-methyl-3-oxo-undecanoyl-ACP  (cytosol_0)
   Genes: ((fig|882.5.peg.2321) or (fig|882.5.peg.1128)) and (fig|882.5.peg.1131)

93. 10-methyl-3-oxo-undecanoyl-ACP:NADP+ oxidoreductase, EC 1.1.1.0
   NADPH + H+ + 10-methyl-3-oxo-undecanoyl-ACP <=> NADP + 10-methyl-3-hydroxy-undecanoyl-ACP  (cytosol_0)
   Genes: (fig|882.5.peg.2319) or (fig|882.5.peg.2845) or (fig|882.5.peg.1130)

94. 10-methyl-undecanoyl-ACP:malonyl-[acyl-carrier-protein] C-acyltransferase (decarboxylating), EC 2.3.1.0
   Malonyl-acyl-carrierprotein- + 10-methyl-undecanoyl-ACP => CO2 + ACP + 12-methyl-3-oxo-tridecanoyl-ACP  (cytosol_0)
   Genes: (fig|882.5.peg.1131) and ((fig|882.5.peg.2321) or (fig|882.5.peg.1128))

95. 12-methyl-3-oxo-tridecanoyl-ACP:NADP+ oxidoreductase, EC 1.1.1.0
   NADPH + H+ + 12-methyl-3-oxo-tridecanoyl-ACP <=> NADP + 12-methyl-3-hydroxy-tridecanoyl-ACP  (cytosol_0)
   Genes: (fig|882.5.peg.1130) or (fig|882.5.peg.2845) or (fig|882.5.peg.2319)

96. 5-methyl-3-oxo-hexanoyl-ACP:NADP+ oxidoreductase, EC 1.1.1.0
   NADPH + H+ + 5-methyl-3-oxo-hexanoyl-ACP <=> NADP + 5-methyl-3-hydroxy-hexanoyl-ACP  (cytosol_0)
   Genes: (fig|882.5.peg.2845) or (fig|882.5.peg.2319) or (fig|882.5.peg.1130)

97. 5-methyl-3-hydroxy-hexanoyl-ACP hydro-lyase, EC 4.2.1.0
   5-methyl-3-hydroxy-hexanoyl-ACP => H2O + 5-methyl-trans-hex-2-enoyl-ACP  (cytosol_0)
   Genes: unknown gene

98. 5-methyl-trans-hex-2-enoyl-ACP:NAD+ oxidoreductase (A-specific), EC 1.3.1.0
   NADH + H+ + 5-methyl-trans-hex-2-enoyl-ACP => NAD + 5-methyl-hexanoyl-ACP  (cytosol_0)
   Genes: fig|882.5.peg.745

99. 4-methyl-3-oxo-pentanoyl-ACP:NADP+ oxidoreductase, EC 1.1.1.0
   NADPH + H+ + 4-methyl-3-oxo-pentanoyl-ACP <=> NADP + 4-methyl-3-hydroxy-pentanoyl-ACP  (cytosol_0)
   Genes: (fig|882.5.peg.1130) or (fig|882.5.peg.2319) or (fig|882.5.peg.2845)

100. 4-methyl-3-oxo-hexanoyl-ACP:NADP+ oxidoreductase, EC 1.1.1.0
   NADPH + H+ + 4-methyl-3-oxo-hexanoyl-ACP <=> NADP + 4-methyl-3-hydroxy-hexanoyl-ACP  (cytosol_0)
   Genes: (fig|882.5.peg.2319) or (fig|882.5.peg.2845) or (fig|882.5.peg.1130)

101. 4-methyl-3-hydroxy-hexanoyl-ACP hydro-lyase, EC 4.2.1.0
   4-methyl-3-hydroxy-hexanoyl-ACP => H2O + 4-methyl-trans-hex-2-enoyl-ACP  (cytosol_0)
   Genes: unknown gene

102. 4-methyl-trans-hex-2-enoyl-ACP:NAD+ oxidoreductase (A-specific), EC 1.3.1.0
   NADH + H+ + 4-methyl-trans-hex-2-enoyl-ACP => NAD + 4-methyl-hexanoyl-ACP  (cytosol_0)
   Genes: fig|882.5.peg.745

103. citrate hydroxymutase, EC 4.2.1.3
   Citrate <=> Isocitrate  (cytosol_0)
   Genes: unknown genes and (fig|882.5.peg.1002)

104. DNA replication
   => DNA replication  (cytosol_0)
   Genes: (fig|882.5.peg.2905) and (fig|882.5.peg.3) and unknown gene and (fig|882.5.peg.2) and ((fig|882.5.peg.1642) or (fig|882.5.peg.1990)) and (fig|882.5.peg.1201) and unknown gene and (fig|882.5.peg.2017) and unknown gene and (fig|882.5.peg.3074) and ((fig|882.5.peg.2046) or (fig|882.5.peg.1)) and unknown gene and (fig|882.5.peg.1265) and unknown genes and (fig|882.5.peg.2910) and (fig|882.5.peg.4) and unknown genes

105. aminopeptidase, EC 3.4.13.18
   H2O + gly-asp-L <=> Glycine + L-Aspartate  (cytosol_0)
   Genes: (fig|882.5.peg.1236) or (fig|882.5.peg.392) or (fig|882.5.peg.281) or (fig|882.5.peg.2037) or (fig|882.5.peg.2037)

106. Gly-Phe aminopeptidase, EC 3.4.11.2
   H2O + Gly-Phe <=> Glycine + L-Phenylalanine  (cytosol_0)
   Genes: (fig|882.5.peg.1236) or (fig|882.5.peg.392) or (fig|882.5.peg.281) or (fig|882.5.peg.2037) or (fig|882.5.peg.2037)

107. aminopeptidase, EC 3.4.13.18
   H2O + L-alanylglycine <=> Glycine + L-Alanine  (cytosol_0)
   Genes: (fig|882.5.peg.1236) or (fig|882.5.peg.392) or (fig|882.5.peg.281) or (fig|882.5.peg.2037) or (fig|882.5.peg.2037)

108. Gly-Try aminopeptidase, EC 3.4.11.2
   H2O + Gly-Tyr <=> Glycine + L-Tyrosine  (cytosol_0)
   Genes: (fig|882.5.peg.1236) or (fig|882.5.peg.392) or (fig|882.5.peg.281) or (fig|882.5.peg.2037) or (fig|882.5.peg.2037)

109. aminopeptidase, EC 3.4.13.18
   H2O + Gly-Gln <=> Glycine + L-Glutamine  (cytosol_0)
   Genes: (fig|882.5.peg.1236) or (fig|882.5.peg.392) or (fig|882.5.peg.281) or (fig|882.5.peg.2037) or (fig|882.5.peg.2037)

110. Gly-Cys aminopeptidase, EC 3.4.11.2
   H2O + Gly-Cys <=> Glycine + L-Cysteine  (cytosol_0)
   Genes: (fig|882.5.peg.1236) or (fig|882.5.peg.392) or (fig|882.5.peg.281) or (fig|882.5.peg.2037) or (fig|882.5.peg.2037)

111. methionyl aminopeptidase
   H2O + gly-glu-L <=> L-Glutamate + Glycine  (cytosol_0)
   Genes: (fig|882.5.peg.1236) or (fig|882.5.peg.392) or (fig|882.5.peg.281) or (fig|882.5.peg.2037) or (fig|882.5.peg.2037)

112. 10-Formyltetrahydrofolate:L-glutamate ligase (ADP-forming), EC 6.3.2.12, 6.3.2.17
   ATP + L-Glutamate + 10-Formyltetrahydrofolate => ADP + Phosphate + H+ + 10-Formyl-THF-L-glutamate  (cytosol_0)
   Genes: (fig|882.5.peg.2602) and (fig|882.5.peg.2602)

113. methionyl aminopeptidase
   H2O + ala-L-glu-L <=> L-Glutamate + L-Alanine  (cytosol_0)
   Genes: (fig|882.5.peg.1236) or (fig|882.5.peg.392) or (fig|882.5.peg.281) or (fig|882.5.peg.2037) or (fig|882.5.peg.2037)

114. 4-Hydroxy-L-glutamate:2-oxoglutarate aminotransferase, EC 2.6.1.23
   2-Oxoglutarate + 4-Hydroxy-L-glutamate <=> L-Glutamate + 4-Hydroxy-2-oxoglutarate  (cytosol_0)
   Genes: (fig|882.5.peg.2930) or (fig|882.5.peg.787) or (fig|882.5.peg.27) or (fig|882.5.peg.369)

115. ATP:L-glutamate 1-phosphotransferase, EC 2.7.2.13
   ATP + L-Glutamate + H+ <=> ADP + L-Glutamyl 1-phosphate  (cytosol_0)
   Genes: fig|882.5.peg.2287

116. methionyl aminopeptidase
   H2O + ala-L-Thr-L <=> L-Alanine + L-Threonine  (cytosol_0)
   Genes: (fig|882.5.peg.1236) or (fig|882.5.peg.392) or (fig|882.5.peg.281) or (fig|882.5.peg.2037) or (fig|882.5.peg.2037)

117. aminopeptidase, EC 3.4.13.18
   H2O + Ala-Gln <=> L-Alanine + L-Glutamine  (cytosol_0)
   Genes: (fig|882.5.peg.1236) or (fig|882.5.peg.392) or (fig|882.5.peg.281) or (fig|882.5.peg.2037) or (fig|882.5.peg.2037)

118. aminopeptidase, EC 3.4.13.18
   H2O + ala-L-asp-L <=> L-Alanine + L-Aspartate  (cytosol_0)
   Genes: (fig|882.5.peg.1236) or (fig|882.5.peg.392) or (fig|882.5.peg.281) or (fig|882.5.peg.2037) or (fig|882.5.peg.2037)

119. aminopeptidase, EC 3.4.13.18
   H2O + Ala-His <=> L-Alanine + L-Histidine  (cytosol_0)
   Genes: (fig|882.5.peg.1236) or (fig|882.5.peg.392) or (fig|882.5.peg.281) or (fig|882.5.peg.2037) or (fig|882.5.peg.2037)

120. methionyl aminopeptidase
   H2O + H+ + met-L-ala-L <=> L-Alanine + L-Methionine  (cytosol_0)
   Genes: (fig|882.5.peg.1236) or (fig|882.5.peg.392) or (fig|882.5.peg.281) or (fig|882.5.peg.2037) or (fig|882.5.peg.2037)

121. aminopeptidase, EC 3.4.13.18
   H2O + Gly-Met <=> Glycine + L-Methionine  (cytosol_0)
   Genes: (fig|882.5.peg.1236) or (fig|882.5.peg.392) or (fig|882.5.peg.281) or (fig|882.5.peg.2037) or (fig|882.5.peg.2037)

122. Gly-Leu aminopeptidase, EC 3.4.11.2
   H2O + Gly-Leu <=> Glycine + L-Leucine  (cytosol_0)
   Genes: (fig|882.5.peg.1236) or (fig|882.5.peg.392) or (fig|882.5.peg.281) or (fig|882.5.peg.2037) or (fig|882.5.peg.2037)

123. glycine:NAD+ oxidoreductase (deaminating), EC 1.4.1.1, 1.4.1.10
   H2O + NAD + Glycine <=> NADH + NH3 + Glyoxalate + H+  (cytosol_0)
   Genes: fig|882.5.peg.2991

124. Glycolate oxidase
   Glycolate + Ubiquinone-8 <=> Glyoxalate + Ubiquinol-8  (cytosol_0)
   Genes: unknown genes and (fig|882.5.peg.772)

125. Glycodeoxycholate amidohydrolase, EC 3.5.1.24
   H2O + Glycodeoxycholate <=> Glycine + Deoxycholate  (cytosol_0)
   Genes: fig|882.5.peg.2146

126. methionyl aminopeptidase
   H2O + gly-asn-L <=> Glycine + L-Asparagine  (cytosol_0)
   Genes: (fig|882.5.peg.1236) or (fig|882.5.peg.392) or (fig|882.5.peg.281) or (fig|882.5.peg.2037) or (fig|882.5.peg.2037)

127. Taurodeoxycholate amidohydrolase, EC 3.5.1.24
   H2O + Taurodeoxycholate <=> Taurine + Deoxycholate  (cytosol_0)
   Genes: fig|882.5.peg.2146

128. L-Histidinol:NAD+ oxidoreductase, EC 1.1.1.23
   H2O + 2 NAD + L-Histidinol <=> 2 NADH + 3 H+ + L-Histidine  (cytosol_0)
   Genes: fig|882.5.peg.747

129. thiazole phosphate synthesis
   ATP + L-Tyrosine + L-Cysteine + 1-deoxy-D-xylulose5-phosphate => H2O + CO2 + PPi + AMP + L-Alanine + 2 H+ + 4-Methyl-5--2-phosphoethyl-thiazole + 4-Hydroxy-benzylalcohol  (cytosol_0)
   Genes: unknown genes and (fig|882.5.peg.1907)

130. Sulfate adenyltransferase
   H2O + ATP + GTP + Sulfate <=> Phosphate + PPi + GDP + H+ + APS  (cytosol_0)
   Genes: (fig|882.5.peg.1441) and unknown gene

131. succinate dehyrdogenase
   FADH2 + Ubiquinone-8 => FAD + H+ + Ubiquinol-8  (cytosol_0)
   Genes: ((fig|882.5.peg.2968) or (fig|882.5.peg.2418)) and (fig|882.5.peg.2967)

132. rxn03463, EC 2.4.99.8
   CMP-N-acetylneuraminate + GT1a <=> CMP + H+ + GQ1  (cytosol_0)
   Genes: fig|882.5.peg.1261

133. ATP:nucleoside-phosphate phosphotransferase, EC 2.7.4.4
   ATP + Nucleoside phosphate <=> ADP + NDP  (cytosol_0)
   Genes: fig|882.5.peg.844

134. diacylglycerol kinase (n-C14:1), EC 2.7.1.107
   ATP + 1,2-Diacyl-sn-glycerol ditetradec-7-enoyl <=> ADP + 1,2-ditetradec-7-enoyl-sn-glycerol 3-phosphate  (cytosol_0)
   Genes: fig|882.5.peg.3065

135. CDP-diacylglycerol synthetase (n-C14:1), EC 2.7.7.41
   CTP + 1,2-ditetradec-7-enoyl-sn-glycerol 3-phosphate <=> PPi + H+ + CDP-1,2-ditetradec-7-enoylglycerol  (cytosol_0)
   Genes: fig|882.5.peg.813

136. Phosphatidylglycerol synthase (n-C14:1), EC 2.7.8.5
   Glycerol-3-phosphate + CDP-1,2-ditetradec-7-enoylglycerol <=> CMP + Phosphatidylglycerophosphate ditetradec-7-enoyl  (cytosol_0)
   Genes: fig|882.5.peg.1694

137. phosphatidylglycerol phosphate phosphatase (n-C14:1), EC 3.1.3.27
   H2O + Phosphatidylglycerophosphate ditetradec-7-enoyl => Phosphate + H+ + Phosphatidylglycerol ditetradec-7-enoyl  (cytosol_0)
   Genes: fig|882.5.peg.504

138. Phosphatidylserine syntase (n-C14:1), EC 2.7.8.8
   L-Serine + CDP-1,2-ditetradec-7-enoylglycerol => CMP + 2 H+ + phosphatidylserine ditetradec-7-enoyl  (cytosol_0)
   Genes: fig|882.5.peg.2697

139. Phosphatidylserine decarboxylase (n-C14:1), EC 4.1.1.65
   2 H+ + phosphatidylserine ditetradec-7-enoyl <=> CO2 + phosphatidylethanolamine ditetradec-7-enoyl  (cytosol_0)
   Genes: fig|882.5.peg.2696

140. Formate:dihydrofolate ligase (ADP-forming), EC 6.3.4.17
   ATP + Formate + Dihydrofolate <=> ADP + Phosphate + 10-Formyldihydrofolate  (cytosol_0)
   Genes: fig|882.5.peg.2403

141. alpha amino acid NAD oxidoreductase deaminating, EC 1.4.1.1, 1.4.1.10, 1.4.1.12
   H2O + NAD + alpha-Amino acid <=> NADH + NH3 + 2-Oxo acid  (cytosol_0)
   Genes: fig|882.5.peg.2991

142. alpha amino acid NADP oxidoreductase deaminating, EC 1.4.1.1, 1.4.1.10, 1.4.1.12
   H2O + NADP + alpha-Amino acid <=> NADPH + NH3 + 2-Oxo acid  (cytosol_0)
   Genes: fig|882.5.peg.2991

143. Glycerophosphodiester phosphodiesterase (Glycerophosphoglycerol), EC 3.1.4.46
   H2O + Glycerophosphoglycerol => H+ + Glycerol-3-phosphate + Glycerol  (cytosol_0)
   Genes: fig|882.5.peg.173

144. isopentadecanoyl-CDPdiacylglycerol:sn-glycerol-3-phosphate 3-phosphatidyltransferase, EC 2.7.8.5
   Glycerol-3-phosphate + CDP-1,2-diisopentadecanoylglycerol <=> CMP + Diisopentadecanoylphosphatidylglycerophosphate  (cytosol_0)
   Genes: fig|882.5.peg.1694

145. isopentadecanoyl-Phosphatidylglycerophosphate phosphohydrolase, EC 3.1.3.27
   H2O + Diisopentadecanoylphosphatidylglycerophosphate => Phosphate + H+ + Diisopentadecanoylphosphatidylglycerol  (cytosol_0)
   Genes: fig|882.5.peg.504

146. anteisopentadecanoyl-CDPdiacylglycerol:sn-glycerol-3-phosphate 3-phosphatidyltransferase, EC 2.7.8.5
   Glycerol-3-phosphate + CDP-1,2-dianteisopentadecanoylglycerol <=> CMP + Dianteisopentadecanoylphosphatidylglycerophosphate  (cytosol_0)
   Genes: fig|882.5.peg.1694

147. anteisopentadecanoyl-Phosphatidylglycerophosphate phosphohydrolase, EC 3.1.3.27
   H2O + Dianteisopentadecanoylphosphatidylglycerophosphate => Phosphate + H+ + Dianteisopentadecanoylphosphatidylglycerol  (cytosol_0)
   Genes: fig|882.5.peg.504

148. Phosphatidylglycerol synthase (n-C16:0), EC 2.7.8.5
   Glycerol-3-phosphate + CDP-1,2-dihexadecanoylglycerol <=> CMP + Phosphatidylglycerophosphate dihexadecanoyl  (cytosol_0)
   Genes: fig|882.5.peg.1694

149. phosphatidylglycerol phosphate phosphatase (n-C16:0), EC 3.1.3.27
   H2O + Phosphatidylglycerophosphate dihexadecanoyl => Phosphate + H+ + Phosphatidylglycerol dihexadecanoyl  (cytosol_0)
   Genes: fig|882.5.peg.504

150. Phosphatidylglycerol synthase (n-C18:1), EC 2.7.8.5
   Glycerol-3-phosphate + CDP-1,2-dioctadec-11-enoylglycerol <=> CMP + Phosphatidylglycerophosphate dioctadec-11-enoyl  (cytosol_0)
   Genes: fig|882.5.peg.1694

151. phosphatidylglycerol phosphate phosphatase (n-C18:1), EC 3.1.3.27
   H2O + Phosphatidylglycerophosphate dioctadec-11-enoyl => Phosphate + H+ + Phosphatidylglycerol dioctadec-11-enoyl  (cytosol_0)
   Genes: fig|882.5.peg.504

152. sn-glycerol 3-phosphate:ubiquinone oxidoreductase, EC 1.1.5.3
   Glycerol-3-phosphate + Q <=> Glycerone-phosphate + QH2  (cytosol_0)
   Genes: (fig|882.5.peg.2838) or (fig|882.5.peg.2417)

153. sn-glycerol 3-phosphate:quinone oxidoreductase, EC 1.1.5.3
   Glycerol-3-phosphate + Chinone <=> Glycerone-phosphate + Quinol  (cytosol_0)
   Genes: (fig|882.5.peg.2417) or (fig|882.5.peg.2838)